Alanine, aspartate and glutamate metabolism in Saccharomyces cerevisiae S288C
Subsystem of The Consensus Genome-Scale Metabolic Model of Yeast (SysBioChalmers/workshops), a genome-scale metabolic model of Saccharomyces cerevisiae S288C. It holds 30 reactions and 26 genes.

- 1-pyrroline-5-carboxylate + 2 H2O + NAD <-> H+ + L-glutamate + NADH in the mitochondrion. 1-pyrroline-5-carboxylate dehydrogenase (EC 1.2.1.88), encoded by PUT2 [YHR037W].
- L-glutamate + oxaloacetate -> 2-oxoglutarate + L-aspartate in the mitochondrion. aspartate transaminase (EC 2.6.1.1), encoded by AAT1 [YKL106W].
- 2-oxoglutarate + L-alanine <-> L-glutamate + pyruvate in the mitochondrion. L-alanine transaminase (EC 2.6.1.2), encoded by ALT1 [YLR089C].
- 2-oxoglutarate + erythro-4-hydroxy-L-glutamic acid -> 4-hydroxy-2-oxoglutarate + L-glutamate in the mitochondrion. L-erythro-4-hydroxyglutamate:2-oxoglutarate aminotransferase (EC 2.6.1.1), encoded by AAT1 [YKL106W].
- 5'-phosphoribosyl-4-(N-succinocarboxamide)-5-aminoimidazole -> AICAR + fumarate in the cytoplasm. adenylosuccinate lyase (AICAR) (EC 4.3.2.2), encoded by ADE13 [YLR359W].
- adenylo-succinate <-> AMP + fumarate in the cytoplasm. adenylosuccinate lyase (EC 4.3.2.2), encoded by ADE13 [YLR359W].
- (N(omega)-L-arginino)succinic acid <-> fumarate + L-arginine in the cytoplasm. argininosuccinate lyase (EC 4.3.2.1), encoded by ARG4 [YHR018C].
- glyoxylate + L-alanine -> L-glycine + pyruvate in the cytoplasm. alanine glyoxylate aminotransferase (EC 2.6.1.44), encoded by AGX1 [YFL030W].
- 1-pyrroline-3-hydroxy-5-carboxylic acid + 2 H2O + NAD <-> erythro-4-hydroxy-L-glutamic acid + H+ + NADH in the mitochondrion. L-1-pyrroline-3-hydroxy-5-carboxylate dehydrogenase (EC 1.2.1.88), encoded by PUT2 [YHR037W].
- H2O + L-4-hydroxyglutamic semialdehyde + NAD <-> erythro-4-hydroxy-L-glutamic acid + 2 H+ + NADH in the mitochondrion. L-4-hydroxyglutamate semialdehyde dehydrogenase (EC 1.2.1.88), encoded by PUT2 [YHR037W].
- 2-oxoglutarate + gamma-aminobutyrate -> L-glutamate + succinic semialdehyde in the cytoplasm. 4-aminobutyrate transaminase (EC 2.6.1.19), encoded by UGA1 [YGR019W].
- 2-oxoglutarate + L-aspartate <-> L-glutamate + oxaloacetate in the cytoplasm. aspartate transaminase (EC 2.6.1.1), encoded by AAT2 [YLR027C].
- H+ + L-glutamate -> CO2 + gamma-aminobutyrate in the cytoplasm. glutamate decarboxylase (EC 4.1.1.15), encoded by GAD1 [YMR250W].
- H2O + L-glutamate + NAD -> 2-oxoglutarate + ammonium + H+ + NADH in the cytoplasm. glutamate dehydrogenase (NAD) (EC 1.4.1.2), encoded by GDH2 [YDL215C].
- 2-oxoglutarate + ammonium + H+ + NADPH -> H2O + L-glutamate + NADP(+) in the cytoplasm. glutamate dehydrogenase (NADP) (EC 1.4.1.4), encoded by GDH3 [YAL062W] or GDH1 [YOR375C].
- ammonium + ATP + L-glutamate -> ADP + H+ + L-glutamine + phosphate in the cytoplasm. glutamine synthetase (EC 6.3.1.2), encoded by GLN1 [YPR035W].
- ATP + H2O + L-aspartate + L-glutamine -> AMP + diphosphate + H+ + L-asparagine + L-glutamate in the cytoplasm. asparagine synthase (glutamine-hydrolysing) (EC 6.3.5.4), encoded by ASN2 [YGR124W] or ASN1 [YPR145W].
- H2O + L-asparagine -> ammonium + L-aspartate in the cytoplasm. L-asparaginase (EC 3.5.1.1), encoded by ASP1 [YDR321W].
- GTP + IMP + L-aspartate -> adenylo-succinate + GDP + 2 H+ + phosphate in the cytoplasm. adenylosuccinate synthase (EC 6.3.4.4), encoded by ADE12 [YNL220W].
- ATP + L-aspartate + L-citrulline <-> (N(omega)-L-arginino)succinic acid + AMP + diphosphate + H+ in the cytoplasm. argininosuccinate synthase (EC 6.3.4.5), encoded by ARG1 [YOL058W].
- carbamoyl phosphate + L-aspartate -> H+ + N-carbamoyl-L-aspartate + phosphate in the cytoplasm. aspartate carbamoyltransferase (EC 2.1.3.2, 6.3.5.5), encoded by URA2 [YJL130C].
- 2 ATP + bicarbonate + H2O + L-glutamine -> 2 ADP + carbamoyl phosphate + 2 H+ + L-glutamate + phosphate in the cytoplasm. carbamoyl-phosphate synthase (glutamine-hydrolysing) (EC 2.1.3.2, 6.3.5.5), encoded by URA2 [YJL130C] and CPA2 [YJR109C] and CPA1 [YOR303W].
- 2-oxoglutarate + H+ + L-glutamine + NADH -> 2 L-glutamate + NAD in the cytoplasm. glutamate synthase (NADH2) (EC 1.4.1.14), encoded by GLT1 [YDL171C].
- D-fructose 6-phosphate + L-glutamine -> alpha-D-glucosamine 6-phosphate + L-glutamate in the cytoplasm. glutamine-fructose-6-phosphate transaminase (EC 2.6.1.16), encoded by YMR084W or GFA1 [YKL104C].
- H2O + L-glutamine + PRPP -> 5-phosphoribosylamine + diphosphate + L-glutamate in the cytoplasm. phosphoribosylpyrophosphate amidotransferase (EC 2.4.2.14), encoded by ADE4 [YMR300C].
- H2O + NADP(+) + succinic semialdehyde -> 2 H+ + NADPH + succinate in the cytoplasm. succinate-semialdehyde dehydrogenase (NADP) (EC 1.2.1.16), encoded by UGA2 [YBR006W].
- 2-oxoglutarate + erythro-4-hydroxy-L-glutamic acid -> 4-hydroxy-2-oxoglutarate + L-glutamate in the cytoplasm. L-erythro-4-hydroxyglutamate:2-oxoglutarate aminotransferase (EC 2.6.1.1), encoded by AAT2 [YLR027C].
- 2-oxoglutarate + L-aspartate <-> L-glutamate + oxaloacetate in the peroxisome. aspartate transaminase (EC 2.6.1.1), encoded by AAT2 [YLR027C].
- 3-(4-hydroxyphenyl)pyruvate + L-glutamate -> 2-oxoglutarate + L-tyrosine in the peroxisome. tyrosine transaminase (EC 2.6.1.1), encoded by AAT2 [YLR027C].
- 2-oxoglutarate + erythro-4-hydroxy-L-glutamic acid -> 4-hydroxy-2-oxoglutarate + L-glutamate in the peroxisome. L-erythro-4-hydroxyglutamate:2-oxoglutarate aminotransferase (EC 2.6.1.1), encoded by AAT2 [YLR027C].